D-Glutamine and D-glutamate metabolism in Rickettsia rhipicephali (strain 3-7-female6-CWPP)
Subsystem of Path2Models BMID000000140773, a genome-scale metabolic model of Rickettsia rhipicephali (strain 3-7-female6-CWPP). It holds 5 reactions and 5 genes.
The model assigns no subsystems; reactions are grouped by the KEGG pathway of their KEGG reaction, so a group may be only a fragment of its pathway. Arrows are two-way because the pipeline did not curate directions.

1. UDP-N-acetylmuramoyl-L-alanine:D-glutamate ligase(ADP-forming) (MNXR5205_i), EC 6.3.2.9
   H(+) + ADP + phosphate + UDP-N-acetylmuramoyl-L-alanyl-D-glutamate(4-) <=> UDP-N-acetylmuramoyl-L-alaninate(3-) + ATP + D-glutamate  (intracellular)
   Genes: MCC_03705

2. UDP-N-acetylmuramate:L-alanine ligase (ADP-forming) (MNXR55986_i), EC 6.3.2.8
   H(+) + UDP-N-acetylmuramoyl-L-alaninate(3-) + ADP + phosphate <=> ATP + L-alanine zwitterion + UDP-N-acetyl-alpha-D-muramate  (intracellular)
   Genes: MCC_02445

3. L-Glutamine amidohydrolase (MNXR32746_i), EC 1.4.1.13, 1.4.7.1, 3.5.1.2, 3.5.1.38, 4.3.3.6, 6.3.5.4, 6.3.5.5
   H2O + L-glutamine zwitterion <=> NH4(+) + L-glutamate  (intracellular)
   Genes: MCC_04315

4. L-glutamate:NAD+ oxidoreductase (deaminating) (MNXR32818_i), EC 1.4.1.2, 1.4.1.3, 1.4.1.4
   H2O + NAD(+) + L-glutamate <=> H(+) + NADH(2-) + NH4(+) + 2-oxoglutarate  (intracellular)
   Genes: MCC_07270 or MCC_01210

5. L-Glutamate:NADP+ oxidoreductase (deaminating) (MNXR33333_i), EC 1.4.1.13, 1.4.1.2, 1.4.1.3, 1.4.1.4
   H2O + NADP(+) + L-glutamate <=> H(+) + NH4(+) + 2-oxoglutarate + NADPH  (intracellular)
   Genes: MCC_01210 or MCC_07270

Genes: MCC_07270, MCC_01210, MCC_02445, MCC_03705, MCC_04315